Homo sapiens (draeger-lab/SBTabEditor): Fatty acid oxidation (part 3 of 5)
Organism: Homo sapiens
947 reactions and 90 genes.

reaction | equation | compartment | EC | gene rule | PMID
Beta oxidation of long chain fatty acid | CoA + FAD + H2O + NAD+ + Palmitoyl-CoA (n-C16:0CoA) => Acetyl-CoA + FADH2 + H+ + NADH + Tetradecanoyl-CoA (n-C14:0CoA) | mitochondria | - | HADHA and ACADVL and HADHB | -
Fatty Acid Beta Oxidation (C16->C16Oh), Mitochondrial | FAD + H2O + Palmitoyl-CoA (n-C16:0CoA) => 3-hydroxyhexadecanoylcoa + FADH2 | mitochondria | - | ACADVL and HADHA | -
Transport of 3-hydroxyhexadecanoylcoa from mitochondria into the cytosol | 3-hydroxyhexadecanoylcoa [mitochondria] <=> 3-hydroxyhexadecanoylcoa [cytosol] | several | - | DBI | -
Beta oxidation of long chain fatty acid | CoA + FAD + H2O + NAD+ + Stearoyl-CoA (n-C18:0CoA) => Acetyl-CoA + FADH2 + H+ + NADH + Palmitoyl-CoA (n-C16:0CoA) | mitochondria | - | ACADS or ACADM or ACADM or ACADS | -
Fatty Acid Beta Oxidation (C18->C18Oh), Mitochondrial | FAD + H2O + Stearoyl-CoA (n-C18:0CoA) => (S)-3-Hydroxyoctadecanoyl-CoA + FADH2 | mitochondria | - | ACADVL and HADHA | -
Transport of (S)-3-Hydroxyoctadecanoyl Coenzyme A from Mitochondria into the Cytosol | (S)-3-Hydroxyoctadecanoyl-CoA [mitochondria] <=> (S)-3-Hydroxyoctadecanoyl-CoA [cytosol] | several | - | DBI | -
Medium-Chain Acyl Coenzyme A Dehydrogenase | FAD + Stearoyl-CoA (n-C18:0CoA) => FADH2 + Trans-Octadec-2-enoyl-CoA | mitochondria | - | ACADM or ACADVL or ACADL or ACAD9 | -
Medium-Chain Acyl Coenzyme A Dehydrogenase | Arachidyl coenzyme A + FAD => Trans-eicos-2-enoyl-CoA + FADH2 | mitochondria | - | ACADM or ACADVL or ACADL or ACAD9 | -
Enoyl Coenzyme A Hydratase | Trans-eicos-2-enoyl-CoA + H2O => 3-hydroxyeicosanoyl-CoA (4-) | mitochondria | - | HADHA or ECHS1 | -
3-Hydroxyacyl Coenzyme A Dehydrogenase | 3-hydroxyeicosanoyl-CoA (4-) + NAD+ => 3-oxoicosanoyl-CoA(4-) + H+ + NADH | mitochondria | - | HADHA or HSD17B10 or HADH | -
Acetyl Coenzyme A C-Acyltransferase | 3-oxoicosanoyl-CoA(4-) + CoA => Acetyl-CoA + Stearoyl-CoA (n-C18:0CoA) | mitochondria | - | HADHB or HADHA or ACAA2 | -
Enoyl Coenzyme A Hydratase | Adrenyl coenzyme A + 10 CoA + 6 FAD + 10 H2O + 10 NAD+ => 11 Acetyl-CoA + 6 FADH2 + 10 H+ + 10 NADH | mitochondria | - | ACAA2 or HADHB or ACADM or HADHA or HSD17B10 or ACAA1 or ACADVL or ACADL or ECHS1 or HADH or ACAD9 | -
Fatty Acid Beta Oxidation (C10->Ohc10), Mitochondrial | Decanoyl-CoA (n-C10:0CoA) + FAD + H2O => (S)-3-Hydroxydecanoyl-CoA + FADH2 | mitochondria | - | ACADM and ECHS1 | -
Transport of (S)-3-Hydroxydecanoyl-CoA from mitochondria into the cytosol | (S)-3-Hydroxydecanoyl-CoA [mitochondria] <=> (S)-3-Hydroxydecanoyl-CoA [cytosol] | several | - | DBI | -
Beta oxidation of long chain fatty acid | CoA + Decanoyl-CoA (n-C10:0CoA) + FAD + H2O + NAD+ => Acetyl-CoA + FADH2 + H+ + NADH + Octanoyl-CoA (n-C8:0CoA) | mitochondria | - | HADH and ACADM and ECHS1 and ACAA2 | -
2,6 dimethylheptanoyl crn transport | 2,6 dimethylheptanoyl carnitine [cytosol] <=> 2,6 dimethylheptanoyl carnitine [mitochondria] | several | - | - | -
Fatty acid  CoA ligase  octadecanoate | ATP + CoA + Octadecanoate (n-C18:0) => AMP + Diphosphate + Stearoyl-CoA (n-C18:0CoA) | cytosol | 6.2.1.3 | ACSL3 or ACSL3 or ACSL5 or ACSL1 | -
Fatty acid  CoA ligase  octadecenoate | ATP + CoA + Octadecenoate (n-C18:1) => AMP + Octadecenoyl-CoA (n-C18:1CoA) + Diphosphate | cytosol | - | ACSL4 or ACSL3 or ACSL1 or ACSL3 or ACSBG2 | -
Fatty-acid--CoA ligase | Arachidic acid + ATP + CoA => AMP + Arachidyl coenzyme A + Diphosphate | cytosol | - | ACSL1 | -
Fatty-acid--CoA ligase | ATP + CoA + Phytanic acid => AMP + Phytanoyl-CoA(4-) + Diphosphate | cytosol | 6.2.1.24 | SLC27A2 | -
Fatty-Acid- Coenzyme A Ligase | ATP + CoA + Lignoceric acid => AMP + Diphosphate + Tetracosanoyl CoA n C240CoA | cytosol | - | ACSL1 | -
Fatty-acid--CoA ligase | ATP + CoA + Nervonic acid => AMP + Nervonyl coenzyme A + Diphosphate | cytosol | - | ACSL1 | -
Fatty-acid--CoA ligase (butanoate), mitochondrial | ATP + Butyrate (n-C4:0) + CoA => AMP + Butanoyl-CoA + Diphosphate | mitochondria | 6.2.1.2 | ACSM1 | -
Fatty-acid--CoA ligase (octanoate) | ATP + CoA + Octanoate (n-C8:0) => AMP + Octanoyl-CoA (n-C8:0CoA) + Diphosphate | cytosol | 6.2.1.3 | ACSL3 or ACSL3 | -
Production of octanoylcarnitine | L-Carnitine + Octanoyl-CoA (n-C8:0CoA) <=> Octanoyl carnitine + CoA | cytosol | - | CPT1B or CPT1A or CPT1C | -
Transport of octanoyl carnitine into the extra cellular space | Octanoyl carnitine [cytosol] => Octanoyl carnitine [extracellular space] | several | - | - | -
Beta oxidation of long chain fatty acid | CoA + H2O + NAD+ + O2 + Tetracosatetraenoyl coenzyme A => Acetyl-CoA + Adrenyl coenzyme A + Hydrogen peroxide + H+ + NADH | peroxisome/glyoxysome | - | (ACOX1 and ACAA1 and EHHADH) or (HSD17B4 and ACOX1 and ACAA1) or (ACAA1 and ACOX1 and EHHADH) or (ACAA1 and HSD17B4 and ACOX1) | -
Carnitine O acetyltransferase  reverse direction  peroxisomal | Acetyl-CoA + L-Carnitine <=> O Acetylcarnitine + CoA | peroxisome/glyoxysome | 2.3.1.7 | CRAT | -
Acetyl Coenzyme A C-Acyltransferase | 3-oxolinoleoyl-CoA; 3-oxo-(9Z,12Z)-9,12-Octadecadienoyl CoA + CoA <=> Cis,Cis-Palmito-7,10-Dienoyl Coenzyme A + Acetyl-CoA | peroxisome/glyoxysome | - | ACAA1 | -
RE1517X | Cis,Cis-Palmito-7,10-Dienoyl Coenzyme A + FAD <=> Trans,Cis,Cis-2,7,10-Hexadecatrienoyl Coenzyme A + FADH2 | peroxisome/glyoxysome | - | ACOX1 or ACOX3 | -
Enoyl Coenzyme A Hydratase | Trans,Cis,Cis-2,7,10-Hexadecatrienoyl Coenzyme A + H2O <=> (3S)-3-hydroxy-cis,cis-palmito-7,10-dienoyl-CoA | peroxisome/glyoxysome | - | EHHADH | -
3-Hydroxyacyl Coenzyme A Dehydrogenase | (3S)-3-hydroxy-cis,cis-palmito-7,10-dienoyl-CoA + NAD+ <=> 3-oxo-cis,cis-7,10-hexadecadienoyl-CoA + H+ + NADH | peroxisome/glyoxysome | - | HSD17B4 or EHHADH | -
Acetyl Coenzyme A C-Acyltransferase | 3-oxo-cis,cis-7,10-hexadecadienoyl-CoA + CoA <=> Cis,Cis-Myristo-5,8-Dienoyl Coenzyme A + Acetyl-CoA | peroxisome/glyoxysome | - | ACAA1 | -
RE1518X | Cis,Cis-Myristo-5,8-Dienoyl Coenzyme A + FAD => Trans-2-Cis,Cis-5,8-Tetradecatrienoyl Coenzyme A + FADH2 | peroxisome/glyoxysome | - | ACOX1 or ACOX3 | -
Enoyl Coenzyme A Hydratase | Trans-2-Cis,Cis-5,8-Tetradecatrienoyl Coenzyme A + H2O <=> 3(S)-hydroxy-5Z,8Z-tetradecadienoyl-CoA | peroxisome/glyoxysome | - | EHHADH | -
3-Hydroxyacyl Coenzyme A Dehydrogenase | 3(S)-hydroxy-5Z,8Z-tetradecadienoyl-CoA + NAD+ <=> 3-oxo-cis,cis-5,8-tetradecadienoyl-CoA + H+ + NADH | peroxisome/glyoxysome | - | HSD17B4 or EHHADH | -
Acetyl Coenzyme A C-Acyltransferase | 3-oxo-cis,cis-5,8-tetradecadienoyl-CoA + CoA <=> Cis,Cis-3,6-Dodecadienoyl Coenzyme A + Acetyl-CoA | peroxisome/glyoxysome | - | ACAA1 | -
Dodecenoyl Coenzyme A Isomerase | Cis,Cis-3,6-Dodecadienoyl Coenzyme A <=> Trans,Cis-Lauro-2,6-Dienoyl Coenzyme A | peroxisome/glyoxysome | - | ECI2 or EHHADH | -
Enoyl Coenzyme A Hydratase | Trans,Cis-Lauro-2,6-Dienoyl Coenzyme A + H2O <=> (3S)-3-hydroxydodec-cis-6-enoyl-CoA | peroxisome/glyoxysome | - | EHHADH | -
RE1527X | (3S)-3-hydroxydodec-cis-6-enoyl-CoA + NAD+ <=> 3-oxolaur-6-cis-enoyl-CoA + H+ + NADH | peroxisome/glyoxysome | - | HSD17B4 or EHHADH | -
Acetyl Coenzyme A C-Acyltransferase | 3-oxolaur-6-cis-enoyl-CoA + CoA <=> Acetyl-CoA + 4-Decenoyl Coenzyme A | peroxisome/glyoxysome | - | ACAA1 | -
Acetyl Coenzyme A C-Acyltransferase | 3-oxo-dihomo-gama-linolenoyl-CoA + CoA <=> Acetyl-CoA + Gamma-linolenoyl-CoA | peroxisome/glyoxysome | - | ACAA1 | -
Acetyl Coenzyme A C-Acyltransferase | 3-Oxo-6Z,9Z,12Z-Octadecatrienoyl Coenzyme A + CoA <=> 4Z,7Z,10Z-Hexadecatrienoyl Coenzyme A + Acetyl-CoA | peroxisome/glyoxysome | - | ACAA1 | -
Acyl Coenzyme A Oxidase | 4Z,7Z,10Z-Hexadecatrienoyl Coenzyme A + O2 => 2E,4Z,7Z,10Z-Hexadecatetraenoyl Coenzyme A + Hydrogen peroxide | peroxisome/glyoxysome | - | ACOX2 or ACOX3 or ACOX1 | -
2,4-Dienoyl Coenzyme A Reductase (NADPH) | 2E,4Z,7Z,10Z-Hexadecatetraenoyl Coenzyme A + H+ + NADPH <=> 3Z,7Z,10Z-Hexadecatrienoyl Coenzyme A + NADP+ | peroxisome/glyoxysome | - | DECR2 | -
Dodecenoyl Coenzyme A Isomerase | 3Z,7Z,10Z-Hexadecatrienoyl Coenzyme A <=> Trans,Cis,Cis-2,7,10-Hexadecatrienoyl Coenzyme A | peroxisome/glyoxysome | - | ECI2 or EHHADH | -
Acetyl Coenzyme A C-Acyltransferase | 3-oxo-all-cis-6,9,12,15,18-tetracosapentaenoyl-CoA + CoA + 2 H+ <=> Acetyl-CoA + Adrenyl coenzyme A | peroxisome/glyoxysome | - | ACAA1 | -
Choloyl Coenzyme A Hydrolase | Acetyl-CoA + H2O => Acetate + CoA + H+ | peroxisome/glyoxysome | - | ACOT8 | -
Beta oxidation of long chain fatty acid | Adrenyl coenzyme A + CoA + H2O + NAD+ + O2 => Acetyl-CoA + C20:4-CoA + Hydrogen peroxide + H+ + NADH | peroxisome/glyoxysome | - | (ACOX1 and ACAA1 and EHHADH) or (ACAA1 and HSD17B4 and ACOX1) or (ACAA1 and ACOX1 and EHHADH) or (HSD17B4 and ACOX1 and ACAA1) | -
Palmitoyl-CoA:L-carnitine O-palmitoyltransferase Fatty acid metabolism EC:2.3.1.21 | C20:4-CoA + L-Carnitine => C20:4 carnitine + CoA | peroxisome/glyoxysome | - | CPT1A and CPT2 | -
Acyl Coenzyme A Oxidase | C20:4-CoA + O2 => 2-Trans-Cis,Cis,Cis,Cis-4,8,11,14-Eicosapentaenoyl Coenzyme A + Hydrogen peroxide | peroxisome/glyoxysome | - | ACOX2 or ACOX3 or ACOX1 | -
2,4-Dienoyl Coenzyme A Reductase (NADPH) | 2-Trans-Cis,Cis,Cis,Cis-4,8,11,14-Eicosapentaenoyl Coenzyme A + H+ + NADPH <=> Trans-3-Cis-8,11,14-Eicosatetraenoyl Coenzyme A + NADP+ | peroxisome/glyoxysome | - | DECR2 | -
Dodecenoyl Coenzyme A Isomerase | Trans-2-cis,cis,cis-8,11,14-eicosatetraenoyl-CoA <=> Trans-3-Cis-8,11,14-Eicosatetraenoyl Coenzyme A | peroxisome/glyoxysome | - | ECI2 or EHHADH | -
Beta oxidation of long chain fatty acid | 5 CoA + 5 H2O + Gamma-linolenoyl-CoA + 5 NAD+ + 2 O2 => 5 Acetyl-CoA + 2 Hydrogen peroxide + 5 H+ + 5 NADH + Octanoyl-CoA (n-C8:0CoA) | peroxisome/glyoxysome | - | (HSD17B4 and ACOX1 and ACAA1) or (ACAA1 and HSD17B4 and ACOX1) or (ACOX1 and ACAA1 and EHHADH) or (ACAA1 and ACOX1 and EHHADH) | -
Octanoyl-CoA:L-carnitine O-octanoyltransferase EC:2.3.1.137 | L-Carnitine + Octanoyl-CoA (n-C8:0CoA) => Octanoyl carnitine + CoA | peroxisome/glyoxysome | - | CROT | -
Fatty Acid Beta Oxidation (C8->C6), Peroxisomal | CoA + H2O + NAD+ + O2 + Octanoyl-CoA (n-C8:0CoA) => Acetyl-CoA + Hydrogen peroxide + H+ + Hexanoyl-CoA (n-C6:0CoA) + NADH | peroxisome/glyoxysome | - | HSD17B4 and ACOX1 and EHHADH and ACAA1 | -
Fatty Acid Beta Oxidation (C6->C4), Peroxisomal | CoA + H2O + Hexanoyl-CoA (n-C6:0CoA) + NAD+ + O2 => Acetyl-CoA + Butanoyl-CoA + Hydrogen peroxide + H+ + NADH | peroxisome/glyoxysome | - | HSD17B4 and ACOX1 and EHHADH and ACAA1 | -
Acyl Coenzyme A Oxidase | Butanoyl-CoA + O2 => Crotonoyl-CoA + Hydrogen peroxide | peroxisome/glyoxysome | - | ACOX3 or ACOX1 | -
Acylcoa Hydrolase, Peroxisome | H2O + Hexanoyl-CoA (n-C6:0CoA) <=> CoA + H+ + Hexanoate (n-C6:0) | peroxisome/glyoxysome | - | - | -
Acyl Coenzyme A Oxidase | Hexanoyl-CoA (n-C6:0CoA) + O2 => Hydrogen peroxide + Trans-Hex-2-enoyl-CoA | peroxisome/glyoxysome | - | ACOX3 or ACOX1 | -
Fatty Acid Beta Oxidation (C6:1->C4:0), Peroxisomal | CoA + H2O + Trans-Hex-2-enoyl-CoA + NAD+ => Acetyl-CoA + Butanoyl-CoA + H+ + NADH | peroxisome/glyoxysome | - | HSD17B4 and EHHADH and ACAA1 | -
Enoyl Coenzyme A Hydratase | H2O + Trans-Hex-2-enoyl-CoA => 3S-Hydroxy-Hexanoyl Coenzyme A | peroxisome/glyoxysome | - | EHHADH | -
3-Hydroxyacyl Coenzyme A Dehydrogenase | 3S-Hydroxy-Hexanoyl Coenzyme A + NAD+ => 3-Oxo-Hexanoyl Coenzyme A + H+ + NADH | peroxisome/glyoxysome | - | EHHADH or HSD17B4 | -
Acetyl Coenzyme A C-Acyltransferase | 3-Oxo-Hexanoyl Coenzyme A + CoA => Acetyl-CoA + Butanoyl-CoA | peroxisome/glyoxysome | - | ACAA1 or MYO5B | -
Acyl Coenzyme A Oxidase | O2 + Octanoyl-CoA (n-C8:0CoA) => (2E)-Octenoyl Coenzyme A + Hydrogen peroxide | peroxisome/glyoxysome | - | ACOX3 or ACOX1 | -
Enoyl Coenzyme A Hydratase | (2E)-Octenoyl Coenzyme A + H2O => 3S-Hydroxy-Octanoyl Coenzyme A | peroxisome/glyoxysome | - | EHHADH | -
3-Hydroxyacyl Coenzyme A Dehydrogenase | 3S-Hydroxy-Octanoyl Coenzyme A + NAD+ => 3-Oxo-Octanoyl Coenzyme A + H+ + NADH | peroxisome/glyoxysome | - | EHHADH or HSD17B4 | -
Acetyl Coenzyme A C-Acyltransferase | 3-Oxo-Octanoyl Coenzyme A + CoA => Acetyl-CoA + Hexanoyl-CoA (n-C6:0CoA) | peroxisome/glyoxysome | - | ACAA1 or MYO5B | -
Acyl Coenzyme A Oxidase | Gamma-linolenoyl-CoA + O2 => 2E,6Z,9Z,12Z-Octadecatetraenoyl Coenzyme A + Hydrogen peroxide | peroxisome/glyoxysome | - | ACOX2 or ACOX3 or ACOX1 | -
Enoyl Coenzyme A Hydratase | 2E,6Z,9Z,12Z-Octadecatetraenoyl Coenzyme A + H2O <=> 3(S)-Hydroxy-6Z,9Z,12Z-Octadecatrienoyl Coenzyme A | peroxisome/glyoxysome | - | EHHADH | -
3-Hydroxyacyl Coenzyme A Dehydrogenase | 3(S)-Hydroxy-6Z,9Z,12Z-Octadecatrienoyl Coenzyme A + NAD+ <=> 3-Oxo-6Z,9Z,12Z-Octadecatrienoyl Coenzyme A + H+ + NADH | peroxisome/glyoxysome | - | HSD17B4 or EHHADH | -
RE1519X | 4-Decenoyl Coenzyme A + FAD <=> 2,4-Decadienoyl Coenzyme A + FADH2 | peroxisome/glyoxysome | - | ACOX1 or ACOX3 | -
Fatty Acid Beta Oxidation (C10:2->C10:1), Peroxisomal | 2,4-Decadienoyl Coenzyme A + H+ + NADPH => 3-Decenoyl Coenzyme A + NADP+ | peroxisome/glyoxysome | - | DECR2 | -
Isomerization (C10:1), Peroxisomal | 3-Decenoyl Coenzyme A => Trans-Dec-2-enoyl-CoA | peroxisome/glyoxysome | - | EHHADH or ECI2 | -
3 hydroxyacyl CoA dehydratase  3 hydroxydecanoyl CoA   peroxisomal | Trans-Dec-2-enoyl-CoA + H2O => (S)-3-Hydroxydecanoyl-CoA | peroxisome/glyoxysome | 4.2.1.17, 4.2.1.74 | EHHADH and HADHA and ECHS1 | -
3 hydroxyacyl CoA dehydrogenase  3 oxodecanoyl CoA   peroxisomal | (S)-3-Hydroxydecanoyl-CoA + NAD+ => 3-Oxodecanoyl-CoA + H+ + NADH | peroxisome/glyoxysome | 1.1.1.211, 1.1.1.35 | EHHADH and HADHA and HADH | -
Acetyl CoA C acetyltransferase  octanoyl CoA   peroxisomal | 3-Oxodecanoyl-CoA + CoA => Acetyl-CoA + Octanoyl-CoA (n-C8:0CoA) | peroxisome/glyoxysome | 2.3.1.16, 2.3.1.9 | ACAA1 | -
Fatty Acid Beta Oxidation (C10:1->C8:0), Peroxisomal | CoA + Trans-Dec-2-enoyl-CoA + H2O + NAD+ => Acetyl-CoA + H+ + NADH + Octanoyl-CoA (n-C8:0CoA) | peroxisome/glyoxysome | - | HSD17B4 and EHHADH and ACAA1 | -
2, 4-Dienoyl Coenzyme A Reductase (NADPH) | 2,4-Decadienoyl Coenzyme A + H+ + NADH => 3-Decenoyl Coenzyme A + NAD+ | peroxisome/glyoxysome | - | DECR1 or DECR2 | -
Fatty Acid Beta Oxidation (C10:1->C10:2), Peroxisomal | 4-Decenoyl Coenzyme A + O2 => 2,4-Decadienoyl Coenzyme A + Hydrogen peroxide | peroxisome/glyoxysome | - | ACOX1 | -
Acyl Coenzyme A Oxidase | 4-Decenoyl Coenzyme A => 2,4-Decadienoyl Coenzyme A + 2 H+ | peroxisome/glyoxysome | - | ACOX3 or ACOX1 | -
Beta oxidation of long chain fatty acid | CoA + H2O + NAD+ + O2 + Tetracosapentaenoyl coenzyme A, n-3 => Acetyl-CoA + Clupanodonyl CoA + Hydrogen peroxide + H+ + NADH | peroxisome/glyoxysome | - | (ACAA1 and ACOX1 and EHHADH) or (ACAA1 and HSD17B4 and ACOX1) or (ACOX1 and ACAA1 and EHHADH) or (HSD17B4 and ACOX1 and ACAA1) | -
Beta oxidation of long chain fatty acid | CoA + H2O + NAD+ + O2 + Tetracosapentaenoyl coenzyme A, n-6 => Acetyl-CoA + Docosa-4,7,10,13,16-pentaenoyl coenzyme A + Hydrogen peroxide + H+ + NADH | peroxisome/glyoxysome | - | (ACOX1 and ACAA1 and EHHADH) or (ACAA1 and HSD17B4 and ACOX1) or (HSD17B4 and ACOX1 and ACAA1) or (ACAA1 and ACOX1 and EHHADH) | -
Beta oxidation of long chain fatty acid | 2 CoA + Docosa-4,7,10,13,16-pentaenoyl coenzyme A + 2 H2O + 2 NAD+ => 2 Acetyl-CoA + 2 H+ + Gamma-linolenoyl-CoA + 2 NADH | peroxisome/glyoxysome | - | (HSD17B4 and ACOX1 and ACAA1) or (ACAA1 and HSD17B4 and ACOX1) or (ACAA1 and ACOX1 and EHHADH) or (ACOX1 and ACAA1 and EHHADH) | -
Beta oxidation of long chain fatty acid | CoA + Docosa-4,7,10,13,16-pentaenoyl coenzyme A + H2O + NAD+ + O2 => Acetyl-CoA + Hydrogen peroxide + H+ + NADH + Timnodonyl coenzyme A | peroxisome/glyoxysome | - | (ACAA1 and ACOX1 and EHHADH) or (HSD17B4 and ACOX1 and ACAA1) or (ACOX1 and ACAA1 and EHHADH) or (ACAA1 and HSD17B4 and ACOX1) | -
Beta oxidation of long chain fatty acid | CoA + H2O + NAD+ + Timnodonyl coenzyme A => Acetyl-CoA + H+ + NADH + Stearidonyl coenzyme A | peroxisome/glyoxysome | - | (ACAA1 and ACOX1 and EHHADH) or (ACOX1 and ACAA1 and EHHADH) or (HSD17B4 and ACOX1 and ACAA1) or (ACAA1 and HSD17B4 and ACOX1) | -
Beta oxidation of long chain fatty acid | 5 CoA + 5 H2O + 5 NAD+ + O2 + Stearidonyl coenzyme A => 5 Acetyl-CoA + Hydrogen peroxide + 5 H+ + 5 NADH + Octanoyl-CoA (n-C8:0CoA) | peroxisome/glyoxysome | - | (ACAA1 and ACOX1 and EHHADH) or (HSD17B4 and ACOX1 and ACAA1) or (ACOX1 and ACAA1 and EHHADH) or (ACAA1 and HSD17B4 and ACOX1) | -
Fatty Acid Beta Oxidation (C18:4->C16:4), Peroxisomal | CoA + H2O + NAD+ + O2 + Stearidonyl coenzyme A => 4,7,10,13-Hexadecatetraenoyl Coenzyme A + Acetyl-CoA + Hydrogen peroxide + H+ + NADH | peroxisome/glyoxysome | - | HSD17B4 and ACOX1 and EHHADH and ACAA1 | -
Fatty Acid Beta Oxidation (C16:4->C16:5), Peroxisomal | 4,7,10,13-Hexadecatetraenoyl Coenzyme A + O2 => Hydrogen peroxide + 2,4,7,10,13-Hexadecapentaenoyl Coenzyme A | peroxisome/glyoxysome | - | ACOX1 | -
Fatty Acid Beta Oxidation (C16:5->C16:4), Peroxisomal | H+ + 2,4,7,10,13-Hexadecapentaenoyl Coenzyme A + NADPH => 3,7,10,13-Hexadecatetraenoyl Coenzyme A + NADP+ | peroxisome/glyoxysome | - | DECR2 | -
Isomerization (C16:4), Peroxisomal | 3,7,10,13-Hexadecatetraenoyl Coenzyme A => 2,7,10,13-Hexadecatetraenoyl Coenzyme A | peroxisome/glyoxysome | - | EHHADH or ECI2 | -
Fatty Acid Beta Oxidation (C16:4->C14:3), Peroxisomal | 2,7,10,13-Hexadecatetraenoyl Coenzyme A + CoA + H2O + NAD+ => 5,8,11-Tetradecatrienoyl Coenzyme A + Acetyl-CoA + H+ + NADH | peroxisome/glyoxysome | - | HSD17B4 and EHHADH and ACAA1 | -
Fatty Acid Beta Oxidation (C14:3->C12:3), Peroxisomal | 5,8,11-Tetradecatrienoyl Coenzyme A + CoA + H2O + NAD+ + O2 => 3,6,9-Dodecatrienoyl Coenzyme A + Acetyl-CoA + Hydrogen peroxide + H+ + NADH | peroxisome/glyoxysome | - | HSD17B4 and ACOX1 and EHHADH and ACAA1 | -
Isomerization (C12:3), Peroxisomal | 3,6,9-Dodecatrienoyl Coenzyme A => 2,6,9-Dodecatrienoyl Coenzyme A | peroxisome/glyoxysome | - | EHHADH or ECI2 | -
Fatty Acid Beta Oxidation (C12:3->C10:2), Peroxisomal | 2,6,9-Dodecatrienoyl Coenzyme A + CoA + H2O + NAD+ => Acetyl-CoA + 4,7-Decadienoyl Coenzyme A + H+ + NADH | peroxisome/glyoxysome | - | HSD17B4 and EHHADH and ACAA1 | -
Fatty Acid Beta Oxidation (C10:2->C10:3), Peroxisomal | 4,7-Decadienoyl Coenzyme A + O2 => 2,4,7-Decatrienoyl Coenzyme A + Hydrogen peroxide | peroxisome/glyoxysome | - | ACOX1 | -
Fatty Acid Beta Oxidation (C10:3->C10:2), Peroxisomal | 2,4,7-Decatrienoyl Coenzyme A + H+ + NADPH => 3,7-Decadienoyl Coenzyme A + NADP+ | peroxisome/glyoxysome | - | DECR2 | -
Isomerization (C10:2), Peroxisomal | 3,7-Decadienoyl Coenzyme A => 2,7-Decadienoyl Coenzyme A | peroxisome/glyoxysome | - | EHHADH or ECI2 | -
Fatty Acid Beta Oxidation (C10:2->C8:1), Peroxisomal | 2,7-Decadienoyl Coenzyme A + CoA + H2O + NAD+ => Acetyl-CoA + H+ + NADH + 5-Octenoyl Coenzyme A | peroxisome/glyoxysome | - | HSD17B4 and EHHADH and ACAA1 | -
Fatty Acid Beta Oxidation (C8:1->C6:1), Peroxisomal | CoA + H2O + NAD+ + O2 + 5-Octenoyl Coenzyme A => Acetyl-CoA + Hydrogen peroxide + H+ + 3-Hexenoyl Coenzyme A + NADH | peroxisome/glyoxysome | - | HSD17B4 and ACOX1 and EHHADH and ACAA1 | -
Isomerization (C6:1), Peroxisomal | 3-Hexenoyl Coenzyme A => Trans-Hex-2-enoyl-CoA | peroxisome/glyoxysome | - | EHHADH or ECI2 | -
Fatty Acid Beta Oxidation (C22:5->C22:6), Peroxisomal | Docosa-4,7,10,13,16-pentaenoyl coenzyme A + O2 => 2,4,7,10,13,16-Docosahexenoyl Coenzyme A + Hydrogen peroxide | peroxisome/glyoxysome | - | ACOX1 | -
Fatty Acid Beta Oxidation (C22:6->C22:5), Peroxisomal | 2,4,7,10,13,16-Docosahexenoyl Coenzyme A + H+ + NADPH => 3,7,10,13,16-Docosapentenoyl Coenzyme A + NADP+ | peroxisome/glyoxysome | - | DECR2 | -
Isomerization (C22:5), Peroxisomal | 3,7,10,13,16-Docosapentenoyl Coenzyme A => 2,7,10,13,16-Docosapentenoyl Coenzyme A | peroxisome/glyoxysome | - | EHHADH or ECI2 | -
Fatty Acid Beta Oxidation (C22:5->C20:4), Peroxisomal | 2,7,10,13,16-Docosapentenoyl Coenzyme A + CoA + H2O + NAD+ => Acetyl-CoA + 5,8,11,14-Eicosatetraenoyl Coenzyme A + H+ + NADH | peroxisome/glyoxysome | - | HSD17B4 and EHHADH and ACAA1 | -
Fatty Acid Beta Oxidation (C20:4->C20:5), Peroxisomal | 5,8,11,14-Eicosatetraenoyl Coenzyme A + O2 => 2,5,8,11,14-Eicosapentaenoyl Coenzyme A + Hydrogen peroxide | peroxisome/glyoxysome | - | ACOX1 | -
Fatty Acid Beta Oxidation (C20:5->C18:4), Peroxisomal | CoA + 2,5,8,11,14-Eicosapentaenoyl Coenzyme A + H2O + NAD+ => 3,6,9,12-Octadecatetraenoyl Coenzyme A + Acetyl-CoA + H+ + NADH | peroxisome/glyoxysome | - | HSD17B4 and EHHADH and ACAA1 | -
Isomerization (C18:4), Peroxisomal | 3,6,9,12-Octadecatetraenoyl Coenzyme A => 2,6,9,12-Octadecatetraenoyl Coenzyme A | peroxisome/glyoxysome | - | EHHADH or ECI2 | -
Fatty Acid Beta Oxidation (C18:4->C16:3), Peroxisomal | 2,6,9,12-Octadecatetraenoyl Coenzyme A + CoA + H2O + NAD+ => 4,7,10-Hexadecatrienoyl Coenzyme A + Acetyl-CoA + H+ + NADH | peroxisome/glyoxysome | - | HSD17B4 and EHHADH and ACAA1 | -
Fatty Acid Beta Oxidation (C16:3->C16:4), Peroxisomal | 4,7,10-Hexadecatrienoyl Coenzyme A + O2 => Hydrogen peroxide + 2,4,7,10-Hexadecatetraenoyl Coenzyme A | peroxisome/glyoxysome | - | ACOX1 | -
Fatty Acid Beta Oxidation (C16:4->C16:3), Peroxisomal | H+ + 2,4,7,10-Hexadecatetraenoyl Coenzyme A + NADPH => 3,7,10-Hexadecatrienoyl Coenzyme A + NADP+ | peroxisome/glyoxysome | - | DECR2 | -
Isomerization (C16:3), Peroxisomal | 3,7,10-Hexadecatrienoyl Coenzyme A => 2,7,10-Hexadecatrienoyl Coenzyme A | peroxisome/glyoxysome | - | EHHADH or ECI2 | -
Fatty Acid Beta Oxidation (C16:3->C14:2), Peroxisomal | 2,7,10-Hexadecatrienoyl Coenzyme A + CoA + H2O + NAD+ => Acetyl-CoA + H+ + NADH + 5,8-Tetradecadienoyl Coenzyme A | peroxisome/glyoxysome | - | HSD17B4 and EHHADH and ACAA1 | -
Fatty Acid Beta Oxidation (C14:2->C12:2), Peroxisomal | CoA + H2O + NAD+ + O2 + 5,8-Tetradecadienoyl Coenzyme A => 3,6-Dodecadienoyl Coenzyme A + Acetyl-CoA + Hydrogen peroxide + H+ + NADH | peroxisome/glyoxysome | - | HSD17B4 and ACOX1 and EHHADH and ACAA1 | -
Isomerization (C12:2), Peroxisomal | 3,6-Dodecadienoyl Coenzyme A => 2,6-Dodecadienoyl Coenzyme A | peroxisome/glyoxysome | - | EHHADH or ECI2 | -
Fatty Acid Beta Oxidation (C12:2->C10:1), Peroxisomal | 2,6-Dodecadienoyl Coenzyme A + CoA + H2O + NAD+ => Acetyl-CoA + 4-Decenoyl Coenzyme A + H+ + NADH | peroxisome/glyoxysome | - | HSD17B4 and EHHADH and ACAA1 | -
Beta oxidation of long chain fatty acid | CoA + H2O + NAD+ + O2 + Tetracosahexaenoyl coenzyme A => Acetyl-CoA + Cervonyl coenzyme A + Hydrogen peroxide + H+ + NADH | peroxisome/glyoxysome | - | (ACOX1 and ACAA1 and EHHADH) or (ACAA1 and HSD17B4 and ACOX1) or (HSD17B4 and ACOX1 and ACAA1) or (ACAA1 and ACOX1 and EHHADH) | -
Beta oxidation of long chain fatty acid | Cervonyl coenzyme A + CoA + H2O + NAD+ => Acetyl-CoA + H+ + NADH + Timnodonyl coenzyme A | peroxisome/glyoxysome | - | (ACOX1 and ACAA1 and EHHADH) or (ACAA1 and HSD17B4 and ACOX1) or (HSD17B4 and ACOX1 and ACAA1) or (ACAA1 and ACOX1 and EHHADH) | -
Beta Oxidation of Long Chain Fatty Acid | CoA + H2O + Hexacosanoyl CoA n C260CoA + NAD+ + O2 => Acetyl-CoA + Hydrogen peroxide + H+ + NADH + Tetracosanoyl CoA n C240CoA | peroxisome/glyoxysome | - | (HSD17B4 and ACOX1 and ACAA1) or (ACAA1 and HSD17B4 and ACOX1) or (ACAA1 and ACOX1 and EHHADH) or (ACOX1 and ACAA1 and EHHADH) | -
Beta Oxidation of Long Chain Fatty Acid | 2 CoA + 2 H2O + 2 NAD+ + 2 O2 + Tetracosanoyl CoA n C240CoA => 2 Acetyl-CoA + Arachidyl coenzyme A + 2 Hydrogen peroxide + 2 H+ + 2 NADH | peroxisome/glyoxysome | - | (ACAA1 and ACOX1 and EHHADH) or (HSD17B4 and ACOX1 and ACAA1) or (ACOX1 and ACAA1 and EHHADH) or (ACAA1 and HSD17B4 and ACOX1) | -
Beta oxidation of long chain fatty acid | Arachidyl coenzyme A + CoA + H2O + NAD+ + O2 => Acetyl-CoA + Hydrogen peroxide + H+ + NADH + Stearoyl-CoA (n-C18:0CoA) | peroxisome/glyoxysome | - | (HSD17B4 and ACOX1 and ACAA1) or (ACAA1 and HSD17B4 and ACOX1) or (ACAA1 and ACOX1 and EHHADH) or (ACOX1 and ACAA1 and EHHADH) | -
Beta oxidation of long chain fatty acid | CoA + H2O + NAD+ + O2 + Stearoyl-CoA (n-C18:0CoA) => Acetyl-CoA + Hydrogen peroxide + H+ + NADH + Palmitoyl-CoA (n-C16:0CoA) | peroxisome/glyoxysome | - | (ACOX1 and ACAA1 and EHHADH) or (HSD17B4 and ACOX1 and ACAA1) or (ACAA1 and ACOX1 and EHHADH) or (ACAA1 and HSD17B4 and ACOX1) | -
Acyl CoA oxidase  hexadecanoyl CoA   peroxisomal | O2 + Palmitoyl-CoA (n-C16:0CoA) => Hydrogen peroxide + Trans-Hexadec-2-enoyl-CoA | peroxisome/glyoxysome | - | ACOX1 or ACOX1 | -
(S)-3-Hydroxyhexadecanoyl Coenzyme A Hydro-Lyase | H2O + Trans-Hexadec-2-enoyl-CoA => 3S-Hydroxyhexadecanoyl Coenzyme A | peroxisome/glyoxysome | - | EHHADH and HADHA and ECHS1 | -
(S)-3-Hydroxyhexadecanoyl Coenzyme A:NAD+ Oxidoreductase | 3S-Hydroxyhexadecanoyl Coenzyme A + NAD+ => 3-Oxohexadecanoyl-CoA + H+ + NADH | peroxisome/glyoxysome | - | EHHADH and HADHA and HADH | -
Acetyl CoA acyltransferase  tetradecanoyl CoA   peroxisomal | 3-Oxohexadecanoyl-CoA + CoA => Acetyl-CoA + Tetradecanoyl-CoA (n-C14:0CoA) | peroxisome/glyoxysome | 2.3.1.155, 2.3.1.16, 2.3.1.9 | ACAA1 | -
Acyl-CoA Oxidase | O2 + Tetradecanoyl-CoA (n-C14:0CoA) => (2E)-Tetradecenoyl Coenzyme A + Hydrogen peroxide | peroxisome/glyoxysome | - | ACOX3 or ACOX1 | -
(S)-3-Hydroxytetradecanoyl Coenzyme A Hydro-Lyase | (2E)-Tetradecenoyl Coenzyme A + H2O => (S)-3-Hydroxytetradecanoyl-CoA | peroxisome/glyoxysome | - | EHHADH and HADHA and ECHS1 | -
3 Hydroxyacyl CoA dehydrogenase  3 oxotetradecanoyl CoA   peroxisomal | (S)-3-Hydroxytetradecanoyl-CoA + NAD+ => 3-Oxotetradecanoyl-CoA + H+ + NADH | peroxisome/glyoxysome | 1.1.1.211, 1.1.1.35 | EHHADH and HADHA and HADH | -
Acetyl CoA C acetyltransferase  dodecanoyl   peroxisomal | 3-Oxotetradecanoyl-CoA + CoA => Acetyl-CoA + Dodecanoyl-CoA (n-C12:0CoA) | peroxisome/glyoxysome | 2.3.1.16, 2.3.1.9 | ACAA1 | -
Acyl CoA oxidase  dodecanoyl CoA   peroxisomal | Dodecanoyl-CoA (n-C12:0CoA) + O2 => Trans-Dodec-2-enoyl-CoA + Hydrogen peroxide | peroxisome/glyoxysome | - | ACOX3 or ACOX1 | -
3 hydroxyacyl CoA dehydratase  3 hydroxydodecanoyl CoA   peroxisomal | Trans-Dodec-2-enoyl-CoA + H2O => (S)-3-Hydroxydodecanoyl-CoA | peroxisome/glyoxysome | 4.2.1.17, 4.2.1.74 | EHHADH and HADHA and ECHS1 | -
3 hydroxyacyl CoA dehydrogenase  3 oxodecanoyl CoA   peroxisomal | (S)-3-Hydroxydodecanoyl-CoA + NAD+ => 3-Oxododecanoyl-CoA + H+ + NADH | peroxisome/glyoxysome | 1.1.1.211, 1.1.1.35 | EHHADH and HADHA and HADH | -
Acetyl CoA C acyltransferase  decanoyl CoA   peroxisomal | 3-Oxododecanoyl-CoA + CoA => Acetyl-CoA + Decanoyl-CoA (n-C10:0CoA) | peroxisome/glyoxysome | 2.3.1.9 | ACAA1 | -
Acyl CoA oxidase  decanoyl CoA   peroxisomal | Decanoyl-CoA (n-C10:0CoA) + O2 => Trans-Dec-2-enoyl-CoA + Hydrogen peroxide | peroxisome/glyoxysome | - | ACOX3 or ACOX1 | -
Beta oxidation of long chain fatty acid | CoA + Decanoyl-CoA (n-C10:0CoA) + H2O + NAD+ + O2 => Acetyl-CoA + Hydrogen peroxide + H+ + NADH + Octanoyl-CoA (n-C8:0CoA) | peroxisome/glyoxysome | - | HSD17B4 and ACOX1 and EHHADH and ACAA1 | -
Fatty Acid Beta Xoidation (C12:1->C10), Peroxisomal | CoA + Trans-Dodec-2-enoyl-CoA + H2O + NAD+ => Acetyl-CoA + Decanoyl-CoA (n-C10:0CoA) + H+ + NADH | peroxisome/glyoxysome | - | HSD17B4 and EHHADH and ACAA1 | -
Beta oxidation of long chain fatty acid | CoA + Dodecanoyl-CoA (n-C12:0CoA) + H2O + NAD+ + O2 => Acetyl-CoA + Decanoyl-CoA (n-C10:0CoA) + Hydrogen peroxide + H+ + NADH | peroxisome/glyoxysome | - | HSD17B4 and ACOX1 and EHHADH and ACAA1 | -
Beta oxidation of long chain fatty acid | CoA + H2O + NAD+ + O2 + Tetradecanoyl-CoA (n-C14:0CoA) => Acetyl-CoA + Dodecanoyl-CoA (n-C12:0CoA) + Hydrogen peroxide + H+ + NADH | peroxisome/glyoxysome | - | HSD17B4 and ACOX1 and EHHADH and ACAA1 | -
Beta oxidation of long chain fatty acid | 4 CoA + 4 H2O + 4 NAD+ + 4 O2 + Palmitoyl-CoA (n-C16:0CoA) => 4 Acetyl-CoA + 4 Hydrogen peroxide + 4 H+ + 4 NADH + Octanoyl-CoA (n-C8:0CoA) | peroxisome/glyoxysome | - | (ACOX1 and ACAA1 and EHHADH) or (HSD17B4 and ACOX1 and ACAA1) or (ACAA1 and ACOX1 and EHHADH) or (ACAA1 and HSD17B4 and ACOX1) | -
Peroxisomal acyl CoA thioesterase | H2O + Palmitoyl-CoA (n-C16:0CoA) => CoA + H+ + Hexadecanoate (n-C16:0) | peroxisome/glyoxysome | 3.1.2.2, 3.1.2.22 | ACOT8 or ACOT8 or ACOT2 or ACOT8 or ACOT4 | -
Palmitoyl-CoA:L-carnitine O-palmitoyltransferase Fatty acid metabolism EC:2.3.1.21 | L-Carnitine + Palmitoyl-CoA (n-C16:0CoA) <=> CoA + L-Palmitoylcarnitine | peroxisome/glyoxysome | 2.3.1.21 | CPT1A and CPT2 | -
Beta oxidation of long chain fatty acid | CoA + H2O + NAD+ + O2 + Palmitoyl-CoA (n-C16:0CoA) => Acetyl-CoA + Hydrogen peroxide + H+ + NADH + Tetradecanoyl-CoA (n-C14:0CoA) | peroxisome/glyoxysome | - | HSD17B4 and ACOX1 and EHHADH and ACAA1 | -
Acyl CoA oxidase  octadecanoyl CoA   peroxisomal | O2 + Stearoyl-CoA (n-C18:0CoA) => Hydrogen peroxide + Trans-Octadec-2-enoyl-CoA | peroxisome/glyoxysome | - | ACOX3 or ACOX1 | -
Enoyl Coenzyme A Hydratase | H2O + Trans-Octadec-2-enoyl-CoA => 3-hydroxyoctadecanoyl-CoA(4-) | peroxisome/glyoxysome | - | EHHADH | -
3-Hydroxyacyl Coenzyme A Dehydrogenase | 3-hydroxyoctadecanoyl-CoA(4-) + NAD+ => 3-Oxooctadecanoyl-CoA + H+ + NADH | peroxisome/glyoxysome | - | EHHADH or HSD17B4 | -
Acetyl CoA acyltransferase  hexadecanoyl CoA   peroxisomal | 3-Oxooctadecanoyl-CoA + CoA => Acetyl-CoA + Palmitoyl-CoA (n-C16:0CoA) | peroxisome/glyoxysome | - | ACAA1 | -
Acyl Coenzyme A Oxidase | Arachidyl coenzyme A + O2 => Trans-eicos-2-enoyl-CoA + Hydrogen peroxide | peroxisome/glyoxysome | - | ACOX3 or ACOX1 | -
Enoyl Coenzyme A Hydratase | Trans-eicos-2-enoyl-CoA + H2O => 3-hydroxyeicosanoyl-CoA (4-) | peroxisome/glyoxysome | - | EHHADH | -
3-Hydroxyacyl Coenzyme A Dehydrogenase | 3-hydroxyeicosanoyl-CoA (4-) + NAD+ => 3-oxoicosanoyl-CoA(4-) + H+ + NADH | peroxisome/glyoxysome | - | EHHADH or HSD17B4 | -
Acetyl Coenzyme A C-Acyltransferase | 3-oxoicosanoyl-CoA(4-) + CoA => Acetyl-CoA + Stearoyl-CoA (n-C18:0CoA) | peroxisome/glyoxysome | - | ACAA1 or MYO5B | -
Fatty Acid Beta Oxidation (C24->C22), Peroxisomal | CoA + H2O + NAD+ + O2 + Tetracosanoyl CoA n C240CoA => Acetyl-CoA + Docosanoyl Coenzyme A + Hydrogen peroxide + H+ + NADH | peroxisome/glyoxysome | - | HSD17B4 and ACOX1 and EHHADH and ACAA1 | -
Fatty Acid Beta Oxidation (C22->C20), Peroxisomal | CoA + Docosanoyl Coenzyme A + H2O + NAD+ + O2 => Acetyl-CoA + Arachidyl coenzyme A + Hydrogen peroxide + H+ + NADH | peroxisome/glyoxysome | - | HSD17B4 and ACOX1 and EHHADH and ACAA1 | -
Acyl Coenzyme A Oxidase | Docosanoyl Coenzyme A + O2 => Trans-docos-2-enoyl-CoA + Hydrogen peroxide | peroxisome/glyoxysome | - | ACOX3 or ACOX1 | -
Enoyl Coenzyme A Hydratase | Trans-docos-2-enoyl-CoA + H2O => 3-hydroxydocosanoyl-CoA (4-) | peroxisome/glyoxysome | - | EHHADH | -
3-Hydroxyacyl Coenzyme A Dehydrogenase | 3-hydroxydocosanoyl-CoA (4-) + NAD+ => 3-oxodocosanoyl-CoA(4-) + H+ + NADH | peroxisome/glyoxysome | - | EHHADH or HSD17B4 | -
Acetyl Coenzyme A C-Acyltransferase | 3-oxodocosanoyl-CoA(4-) + CoA => Acetyl-CoA + Arachidyl coenzyme A | peroxisome/glyoxysome | - | ACAA1 or MYO5B | -
Acyl Coenzyme A Oxidase | O2 + Tetracosanoyl CoA n C240CoA => Trans-tetracos-2-enoyl-CoA + Hydrogen peroxide | peroxisome/glyoxysome | - | ACOX3 or ACOX1 | -
Enoyl Coenzyme A Hydratase | Trans-tetracos-2-enoyl-CoA + H2O => 3-hydroxytetracosanoyl-CoA(4-) | peroxisome/glyoxysome | - | EHHADH | -
3-Hydroxyacyl Coenzyme A Dehydrogenase | 3-hydroxytetracosanoyl-CoA(4-) + NAD+ => 3-oxotetracosanoyl-CoA + H+ + NADH | peroxisome/glyoxysome | - | EHHADH or HSD17B4 | -
Acetyl Coenzyme A C-Acyltransferase | 3-oxotetracosanoyl-CoA + CoA => Acetyl-CoA + Docosanoyl Coenzyme A | peroxisome/glyoxysome | - | ACAA1 or MYO5B | -
Formyl coa hydrolase | Formyl-CoA(4-) + H2O => CoA + Formate + H+ | cytosol | 3.1.2.10 | - | -
Formate dehydrogenase | Formate + NAD+ => CO2 + NADH | cytosol | 1.2.1.2 | ALDH1L1 | -
Lecithin-cholesterol acyltransferase | Chsterol c + Phosphatidylcholine (homo sapiens) => Lysophosphatidylcholine (homo sapiens) + Cholesterol ester (from FULLR2) | extracellular space | - | LCAT | -
Lipase, extracellular | Diacylglycerol (homo sapiens) + H2O => Rtotal c + H+ + Monoacylglycerol 2 (homo sapiens) | extracellular space | - | LIPC | -
Lipase, extracellular | H2O + Monoacylglycerol 2 (homo sapiens) => R total 2 position + Glycerol + H+ | extracellular space | - | LIPC | -
Palmitoyl-CoA hydrolase Fatty acid elongation in mitochondria EC:3.1.2.22 EC:3.1.2.2 | Arachidonic acid + CoA + H+ => C20:4-CoA + H2O | peroxisome/glyoxysome | - | ACOT1 or PPT1 or ACOT7 or ACOT2 or ACOT4 or PPT2 | -
Palmitate:CoA ligase (AMP-forming) Fatty acid metabolism EC:6.2.1.3 | ATP + CoA + Hexadecanoate (n-C16:0) => AMP + Palmitoyl-CoA (n-C16:0CoA) + Diphosphate | endoplasmic reticulum | 6.2.1.3 | ACSL6 or SLC27A2 or ACSL3 or ACSL4 or ACSBG2 or ACSL1 or ACSL5 | -
Palmitoyl-CoA:L-carnitine O-palmitoyltransferase Fatty acid metabolism EC:2.3.1.21 | L-Carnitine + Palmitoyl-CoA (n-C16:0CoA) <=> CoA + L-Palmitoylcarnitine | endoplasmic reticulum | 2.3.1.21 | CPT1A and CPT2 | -
Palmitoyl Coenzyme A:L-Carnitine O-Palmitoyltransferase | Malonyl-Carnitin + CoA => L-Carnitine + H+ + Malonyl CoA | peroxisome/glyoxysome | - | CPT1A and CPT2 | -
Carnitine dimethyl nonanoyl transferase, revsible, peroxisomal | L-Carnitine + 4,8 dimethylnonanoyl-CoA <=> CoA + 4,8 dimethylnonanoyl carnitine | peroxisome/glyoxysome | - | CROT or CRAT | -
Carnitine O-aceyltransferase, peroxisomal | L-Carnitine + Propanoyl-CoA <=> CoA + Propionyl-carnitine | peroxisome/glyoxysome | - | CRAT | -
Transport into the cytosol from peroxisome (carnitine) | Propionyl-carnitine [peroxisome/glyoxysome] => Propionyl-carnitine [cytosol] | several | - | - | -
Transport into the mitochondria from cytosol (carnitine) | Propionyl-carnitine [cytosol] <=> Propionyl-carnitine [mitochondria] | several | - | SLC25A20 | -
Production of propionylcarnitine | L-Carnitine + Propanoyl-CoA <=> CoA + Propionyl-carnitine | cytosol | - | CPT1B or CPT1A or CPT1C | -
Palmitoyl-CoA:L-carnitine O-palmitoyltransferase Fatty acid metabolism EC:2.3.1.21 | L-Carnitine + Linoleic coenzyme A => CoA + Linoleyl carnitine | peroxisome/glyoxysome | - | CPT1A and CPT2 | -
Production of adipoyl carnitine | Adipoyl-CoA; 5-Carboxypentanoyl-CoA + L-Carnitine <=> Adipoyl carnitine; 5-Carboxypentanoyl carnitine + CoA | peroxisome/glyoxysome | - | CROT | -